A KEGG organism pathway
Organism: Shigella flexneri 2002017 (serotype Fxv) (Prokaryotes > Bacteria > Enterobacteria > Shigella)
The steps and any description are KEGG's general ones. This genome's genes are matched to them by orthology.

## Interactions and regulation (reference wiring, genes placed by orthology)
* C18G peptide activates phoQ.
* phoQ activates phoP.
* phoP induces expression of pagP, arnB, arnC, arnA, arnD, arnT, arnE, arnF and pmrD.
* pmrD activates basR.
* basR induces expression of arnB, arnC, arnA, arnD, arnT, arnE, arnF and eptA.
* basS activates basR.
* sapA binds sapB.
* sapD binds sapB.
* sapF binds sapC.
* nlpE activates cpxA.
* cpxA activates cpxR.
* cpxR induces expression of amiA/amiC/amiB, ynhG group (ynhG, erfK, SFxv_0839 [ldtA_B_C_E], SFxv_1270 [ldtA_B_C_E]), degP, dsbA, ppiA and marA.
* marA induces expression of acrA, acrB and tolC.
* acrA binds acrB.
* The complex of acrA + acrB binds tolC.
* lpxA activates KDO2-lipid A.

## Genes
* phoQ (SFxv_1309): Virulence sensor protein phoQ [K07637; EC 2.7.13.3]
* phoP (SFxv_1310): Virulence transcriptional regulatory protein phoP [K07660]
* eptB (SFxv_3904): phosphoethanolamine transferase [K12975; EC 2.7.8.42]
* pagP (SFxv_0725): Protein crcA [K12973; EC 2.3.1.251]
* arnB (SFxv_2574): DegT/DnrJ/EryC1/StrS aminotransferase [K07806; EC 2.6.1.87]
* arnC (SFxv_2575): Undecaprenyl-phosphate 4-deoxy-4-formamido-L-arabinose transferase [K10012; EC 2.4.2.53]
* arnA (SFxv_2577): Bifunctional polymyxin resistance protein arnA [K10011; EC 2.1.2.13, 1.1.1.305]
* arnD (SFxv_2578): conserved hypothetical protein [K13014; EC 3.5.1.-]
* arnT (SFxv_2579): Undecaprenyl phosphate-alpha-4-amino-4-deoxy-L-arabinose arabinosyl transferase [K07264; EC 2.4.2.43]
* arnE (SFxv_2580): Sucrose-6 phosphate hydrolase [K12962]
* arnF (SFxv_2581): putative transport/receptor protein [K12963]
* pmrD (SFxv_2582): Polymyxin resistance protein B [K19238]
* basS (SFxv_4485): putative Sensor protein [K07643; EC 2.7.13.3]
* basR (SFxv_4484): Transcriptional regulatory protein [K07771]
* eptA (SFxv_4483): Sulfatase [K03760; EC 2.7.8.43]
* sapA (SFxv_1472): Peptide transport periplasmic protein [K19226]
* sapB (SFxv_1471): Peptide transport permease protein [K19227]
* sapC (SFxv_1470): Peptide transport system permease protein sapC [K19228]
* sapD (SFxv_1469): Peptide transport system ATP-binding protein sapD [K19229]
* sapF (SFxv_1468): Peptide transport system ATP-binding protein sapF [K19230]
* nlpE (SFxv_0193): Copper homeostasis protein [K06079]
* cpxA (SFxv_4351): putative Signal transduction histidine kinase [K07640; EC 2.7.13.3]
* cpxR (SFxv_4352): Transcriptional regulatory protein cpxR [K07662]
* amiA (SFxv_2739): putative N-acetylmuramoyl-L-alanine amidase [K01448; EC 3.5.1.28]
* amiC (SFxv_3101): N-acetylmuramoyl-L-alanine amidase AmiC [K01448; EC 3.5.1.28]
* amiB (SFxv_4713): N-acetylmuramoyl-l-alanine amidase II, murein hydrolase [K01448; EC 3.5.1.28]
* SFxv_0839: hypothetical protein [K19236]
* SFxv_1270: hypothetical protein [K19236]
* ynhG (SFxv_1915): LysM domain/ErfK/YbiS/YcfS/YnhG family protein [K19236]
* erfK (SFxv_2292): putative exported protein ErfK [K19236]
* degP (SFxv_0161): Periplasmic serine protease Do, heat shock protein HtrA [K04771; EC 3.4.21.107]
* dsbA (SFxv_4286): Thiol:disulfide interchange protein dsbA precursor [K03673; EC 1.8.4.15]
* ppiA (SFxv_3693): Peptidyl-prolyl cis-trans isomerase [K03767; EC 5.2.1.8]
* marA (SFxv_1753): Multiple antibiotic resistance protein marA [K13632]
* acrA (SFxv_0453): Acriflavin resistance protein AcrA [K03585]
* acrB (SFxv_0452): Acriflavine resistance protein [K18138]
* tolC (SFxv_3376): Outer membrane channel TolC [K12340]
* lpxA (SFxv_0181): Acyl-[acyl-carrier-protein]--UDP-N-acetylglucosamine O-acyltransferase [K00677; EC 2.3.1.129]

The pathway described above: Cationic antimicrobial peptide (CAMP) resistance - Shigella flexneri 2002017 (serotype Fxv)
KEGG pathway sfe01503
Class: Human Diseases > Drug resistance: antimicrobial
